Pathway: Amino sugar and nucleotide sugar metabolism - Campylobacter coli 76339
KEGG pathway ccol00520
Organism: Campylobacter coli 76339 (Prokaryotes > Bacteria > Campylobacterota > Campylobacter)
The steps and any description are KEGG's general ones. This genome's genes are matched to them by orthology.
Class: Metabolism > Glycan biosynthesis and metabolism

UDP-MurNAc biosynthesis, Fru-6P => UDP-MurNAc (module M00995, complete in this genome)
1) D-Fructose 6-phosphate => D-Glucosamine 6-phosphate. L-Glutamine + D-Fructose 6-phosphate <=> L-Glutamate + D-Glucosamine 6-phosphate (R00768, EC 2.6.1.16). Catalysed by glutamine---fructose-6-phosphate transaminase (isomerizing): BN865_07740.
2) D-Glucosamine 6-phosphate <=> alpha-D-Glucosamine 1-phosphate. alpha-D-Glucosamine 1-phosphate <=> D-Glucosamine 6-phosphate (R02060, EC 5.4.2.10). Catalysed by phosphoglucosamine mutase: BN865_00660c.
3) alpha-D-Glucosamine 1-phosphate => N-Acetyl-alpha-D-glucosamine 1-phosphate. Acetyl-CoA + alpha-D-Glucosamine 1-phosphate <=> CoA + N-Acetyl-alpha-D-glucosamine 1-phosphate (R05332, EC 2.3.1.157). Catalysed by bifunctional UDP-N-acetylglucosamine pyrophosphorylase / glucosamine-1-phosphate N-acetyltransferase: BN865_13030c.
4) N-Acetyl-alpha-D-glucosamine 1-phosphate => UDP-N-acetyl-alpha-D-glucosamine. UTP + N-Acetyl-alpha-D-glucosamine 1-phosphate <=> Diphosphate + UDP-N-acetyl-alpha-D-glucosamine (R00416, EC 2.7.7.23). Catalysed by bifunctional UDP-N-acetylglucosamine pyrophosphorylase / glucosamine-1-phosphate N-acetyltransferase: BN865_13030c.
5) UDP-N-acetyl-alpha-D-glucosamine => UDP-N-acetyl-3-(1-carboxyvinyl)-D-glucosamine. Phosphoenolpyruvate + UDP-N-acetyl-alpha-D-glucosamine <=> UDP-N-acetyl-3-(1-carboxyvinyl)-D-glucosamine + Orthophosphate (R00660, EC 2.5.1.7). Catalysed by UDP-N-acetylglucosamine 1-carboxyvinyltransferase: BN865_12130c.
6) UDP-N-acetyl-3-(1-carboxyvinyl)-D-glucosamine => UDP-N-acetylmuramate. UDP-N-acetylmuramate + NAD+ <=> UDP-N-acetyl-3-(1-carboxyvinyl)-D-glucosamine + NADH + H+ (R03191, EC 1.3.1.98). Catalysed by UDP-N-acetylmuramate dehydrogenase: BN865_03240. Alternatively: UDP-N-acetylmuramate + NADP+ <=> UDP-N-acetyl-3-(1-carboxyvinyl)-D-glucosamine + NADPH + H+ (R03192, EC 1.3.1.98). Catalysed by UDP-N-acetylmuramate dehydrogenase: BN865_03240.

UDP-Glc biosynthesis, Glc => UDP-Glc (module M00549, partly present)
1) alpha-D-Glucose => alpha-D-Glucose 6-phosphate. Reaction R01786 or R02189. No gene is listed for this step.
2) alpha-D-Glucose 6-phosphate <=> D-Glucose 1-phosphate. D-Glucose 1-phosphate <=> alpha-D-Glucose 6-phosphate (R00959, EC 5.4.2.2). Catalysed by phosphomannomutase / phosphoglucomutase: BN865_07300.
3) D-Glucose 1-phosphate <=> UDP-glucose. UTP + D-Glucose 1-phosphate <=> Diphosphate + UDP-glucose (R00289, EC 2.7.7.9). Catalysed by UTP--glucose-1-phosphate uridylyltransferase: BN865_06130.

Further reactions
D-Mannose 6-phosphate <=> D-Mannose 1-phosphate (R01818, EC 5.4.2.8). Catalysed by phosphomannomutase / phosphoglucomutase: BN865_07300.
UDP-glucose <=> UDP-alpha-D-galactose (R00291, EC 5.1.3.2). Catalysed by UDP-glucose 4-epimerase: BN865_07110, BN865_09970.
alpha-D-Glucose 6-phosphate <=> beta-D-Fructose 6-phosphate (R02740, EC 5.3.1.9). Catalysed by glucose-6-phosphate isomerase: BN865_06140.
alpha-D-Glucose 6-phosphate <=> D-Fructose 6-phosphate (R13199, EC 5.3.1.9). Catalysed by glucose-6-phosphate isomerase: BN865_06140.

Modules complete in this genome
UDP-GlcNAc biosynthesis, prokaryotes, Fru-6P => UDP-GlcNAc (M00909)
UDP-MurNAc biosynthesis, Fru-6P => UDP-MurNAc (M00995)
